Holdemania_0 (cgj-tang/MAMBO_MCMC_run): Streptomycin biosynthesis
Organism: an organism or community that the file does not name
3 reactions and 3 genes.
The model file names no subsystems; reactions are grouped by the subsystem or pathway that their identifiers have in BiGG, VMH, KEGG or MetaCyc, so a group may be only a fragment of its pathway.

- Glucose-1-phosphate + TTP <-> PPi + dTDPglucose in the cytosol_0. dTTP:alpha-D-glucose-1-phosphate thymidylyltransferase (EC 2.7.7.24), encoded by kb|g.2177.peg.1187.
- dTDPglucose -> H2O + dTDP-4-oxo-6-deoxy-D-glucose in the cytosol_0. dTDPglucose 4,6-hydro-lyase (EC 4.2.1.46), encoded by kb|g.2177.peg.1292.
- ATP + D-Glucose <-> ADP + D-glucose-6-phosphate in the cytosol_0. ATP:D-glucose 6-phosphotransferase (EC 2.7.1.1, 2.7.1.2), encoded by kb|g.2177.peg.939.

Genes: kb|g.2177.peg.1187, kb|g.2177.peg.1292, kb|g.2177.peg.939